Exopolysaccharide biosynthesis - Pseudoalteromonas sp. A25
KEGG pathway psaz00543
Organism: Pseudoalteromonas sp. A25 (Prokaryotes > Bacteria > other Gammaproteobacteria > Pseudoalteromonas)
The steps and any description are KEGG's general ones. This genome's genes are matched to them by orthology.
Class: Metabolism > Glycan biosynthesis and metabolism

Genes:
- PA25_25990: undecaprenyl-phosphate glucose phosphotransferase [K03606; EC 2.7.8.31]
- wcaL (PA25_03710): putative colanic acid biosynthesis glycosyltransferase WcaL [K16703; EC 2.4.-.-]
- wecA_1 (PA25_03550): undecaprenyl-phosphate alpha-N-acetylglucosaminyl 1-phosphate transferase [K02851; EC 2.7.8.33, 2.7.8.35]
- wecA_2 (PA25_03560): undecaprenyl-phosphate alpha-N-acetylglucosaminyl 1-phosphate transferase [K02851; EC 2.7.8.33, 2.7.8.35]
- PA25_26070: UDP-N-acetyl-D-mannosamine transferase [K25886]
- PA25_26420: serine O-acetyltransferase [K00640; EC 2.3.1.30]
